Biosynthesis of amino acids - Novosphingobium aeonii I1
KEGG pathway naeo01230
Organism: Novosphingobium aeonii I1 (Prokaryotes > Bacteria > Alphaproteobacteria > Sphingomonadales)
Projected from a reference pathway through KEGG orthologs, so not all of it need apply to this organism.
Only part of this genome's gene assignments is listed here.
Class: Pathway map

Reactions
* (2S,4S)-4-Hydroxy-2,3,4,5-tetrahydrodipicolinate => 2,3,4,5-Tetrahydrodipicolinate. 2,3,4,5-Tetrahydrodipicolinate + NAD+ + H2O <=> (2S,4S)-4-Hydroxy-2,3,4,5-tetrahydrodipicolinate + NADH + H+ (R04198, EC 1.17.1.8). Catalysed by 4-hydroxy-tetrahydrodipicolinate reductase: dapB (ACLIMP_01365).
* (2S,4S)-4-Hydroxy-2,3,4,5-tetrahydrodipicolinate => 2,3,4,5-Tetrahydrodipicolinate. 2,3,4,5-Tetrahydrodipicolinate + NADP+ + H2O <=> (2S,4S)-4-Hydroxy-2,3,4,5-tetrahydrodipicolinate + NADPH + H+ (R04199, EC 1.17.1.8). Catalysed by 4-hydroxy-tetrahydrodipicolinate reductase: dapB.
* 2,3,4,5-Tetrahydrodipicolinate => N-Succinyl-2-L-amino-6-oxoheptanedioate. Succinyl-CoA + 2,3,4,5-Tetrahydrodipicolinate + H2O <=> CoA + N-Succinyl-2-L-amino-6-oxoheptanedioate (R04365, EC 2.3.1.117). Catalysed by 2,3,4,5-tetrahydropyridine-2,6-dicarboxylate N-succinyltransferase: dapD (ACLIMP_06040).
* L-Cystathionine => L-Homocysteine. L-Cystathionine + H2O <=> L-Homocysteine + Ammonia + Pyruvate (R01286, EC 4.4.1.13). Catalysed by cysteine-S-conjugate beta-lyase: metC (ACLIMP_06945).
* N-Acetyl-L-glutamate => N-Acetyl-L-glutamate 5-phosphate. ATP + N-Acetyl-L-glutamate <=> ADP + N-Acetyl-L-glutamate 5-phosphate (R02649, EC 2.7.2.8). Catalysed by acetylglutamate kinase: argB (ACLIMP_00920).
* 2-Dehydro-3-deoxy-D-arabino-heptonate 7-phosphate => 3-Dehydroquinate. 2-Dehydro-3-deoxy-D-arabino-heptonate 7-phosphate <=> 3-Dehydroquinate + Orthophosphate (R03083, EC 4.2.3.4). Catalysed by 3-dehydroquinate synthase: aroB (ACLIMP_12470).
* 3-Phospho-D-glycerate <=> 2-Phospho-D-glycerate. 2-Phospho-D-glycerate <=> 3-Phospho-D-glycerate (R01518, EC 5.4.2.11). Catalysed by 2,3-bisphosphoglycerate-dependent phosphoglycerate mutase: gpmA (ACLIMP_03440).
* Phosphoenolpyruvate => Pyruvate. ATP + Pyruvate <=> ADP + Phosphoenolpyruvate (R00200, EC 2.7.1.40). Catalysed by pyruvate kinase: pyk (ACLIMP_02010).
* L-Methionine => S-Adenosyl-L-methionine. Orthophosphate + Diphosphate + S-Adenosyl-L-methionine <=> ATP + L-Methionine + H2O (R00177, EC 2.5.1.6). Catalysed by S-adenosylmethionine synthetase: metK (ACLIMP_01720).
